One subsystem of YL27 (AGStecher/OMM12-Resource), a genome-scale metabolic model of an organism or community that the file does not name: 10 reactions and 7 genes.

1. glutamate racemase, EC 5.1.1.3
   L-Glutamate ⇌ D-Glutamate  (cytosol)
   Genes: QQR08013_1

2. UDP-N-acetylmuramoyl-L-alanine:D-glutamate ligase(ADP-forming), EC 6.3.2.9
   ATP + D-Glutamate + UDP-N-acetylmuramoyl-L-alanine → H+ + ADP + Phosphate + UDP-N-acetylmuramoyl-L-alanyl-D-glutamate  (cytosol)
   Genes: QQR08396_1

3. UDP-N-acetylmuramoyl-L-alanyl-D-glutamate:(L)-meso-2,6-diaminoheptanedioate gamma-ligase (ADP-forming), EC 6.3.2.13
   ATP + meso-2,6-Diaminopimelate + UDP-N-acetylmuramoyl-L-alanyl-D-glutamate → H+ + ADP + Phosphate + UDP-N-acetylmuramoyl-L-alanyl-D-gamma-glutamyl-meso-2-6-diaminopimelate  (cytosol)
   Genes: QQR08398_1

4. UDP-N-acetylmuramoyl-L-alanyl-D-glutamyl-meso-2,6-diaminoheptanedioate:D-alanyl-D-alanine ligase(ADP-forming), EC 6.3.2.10
   ATP + Ala-Ala + UDP-N-acetylmuramoyl-L-alanyl-D-gamma-glutamyl-meso-2-6-diaminopimelate → H+ + ADP + Phosphate + UDP-N-acetylmuramoyl-L-alanyl-D-glutamyl-6-carboxy-L-lysyl-D-alanyl- D-alanine  (cytosol)

5. Phosphoenolpyruvate:UDP-N-acetyl-D-glucosamine 1-carboxyvinyl-transferase, EC 2.5.1.7
   Phosphoenolpyruvate + UDP-N-acetylglucosamine → Phosphate + UDP-N-acetylglucosamine enolpyruvate  (cytosol)
   Genes: QQR08746_1

6. UDP-N-acetylmuramate:NADP+ oxidoreductase, EC 1.3.1.98, 1.1.1.158
   H+ + NADH + UDP-N-acetylglucosamine enolpyruvate → NAD + UDP-MurNAc  (cytosol)
   Genes: QQR09879_1

7. UDP-N-acetylmuramate:L-alanine ligase (ADP-forming), EC 6.3.2.8
   ATP + L-Alanine + UDP-MurNAc → H+ + ADP + Phosphate + UDP-N-acetylmuramoyl-L-alanine  (cytosol)
   Genes: QQR08393_1

8. UDP-N-acetylmuramate:NADP+ oxidoreductase, EC 1.3.1.98, 1.1.1.158
   H+ + NADPH + UDP-N-acetylglucosamine enolpyruvate → NADP + UDP-MurNAc  (cytosol)
   Genes: QQR09879_1

9. D-AlanineD-Alanine ligase (ADP-forming), EC 6.3.2.4
   ATP + 2 D-Alanine → H+ + ADP + Phosphate + Ala-Ala  (cytosol)
   Genes: QQR08768_1

10. UDP-N-acetylmuramoyl-L-alanyl-D-glutamyl-L-lysine:alanyl-D-alanine ligase (ADP-forming), EC 6.3.2.10
   ATP + Ala-Ala + UDP-N-acetylmuramoyl-L-alanyl-D-glutamyl-L-lysine → H+ + ADP + Phosphate + UDP-N-acetylmuramoyl-L-alanyl-D-glutamyl-L-lysyl-D-alanyl-D-alanine  (cytosol)

Genes: QQR08013_1, QQR08746_1, QQR08768_1, QQR08396_1, QQR08398_1, QQR09879_1, QQR08393_1

Subsystem: UDP-N-acetylmuramoyl-pentapeptide biosynthesis I (meso-diaminopimelate containing)